Selenocompound metabolism - Aeromonas hydrophila ML09-119
KEGG pathway ahy00450
Organism: Aeromonas hydrophila ML09-119 (Prokaryotes > Bacteria > other Gammaproteobacteria > Aeromonas)
Genes are placed on KEGG's reference pathway by orthology. The organism may not use every step.
Class: Metabolism > Metabolism of other amino acids

## Reactions
L-Selenocysteine => L-Alanine + Hydrogen selenide. L-Selenocysteine + Reduced acceptor <=> Hydrogen selenide + L-Alanine + Acceptor (R03599, EC 4.4.1.16). Catalysed by cysteine desulfurase / selenocysteine lyase: AHML_22100.
Hydrogen selenide => Selenophosphoric acid. ATP + Hydrogen selenide + H2O <=> AMP + Selenophosphoric acid + Orthophosphate (R03595, EC 2.7.9.3). Catalysed by selenide, water dikinase: AHML_11810.
L-Seryl-tRNA(Sec) + Selenophosphoric acid => L-Selenocysteinyl-tRNA(Sec). L-Seryl-tRNA(Sec) + Selenophosphoric acid <=> L-Selenocysteinyl-tRNA(Sec) + Orthophosphate (R08219, EC 2.9.1.1). Catalysed by L-seryl-tRNA(Ser) seleniumtransferase: AHML_20745, AHML_13305.
Selenate => Adenylyl selenate. ATP + Selenate <=> Diphosphate + Adenylyl selenate (R04929, EC 2.7.7.4). Catalysed by sulfate adenylyltransferase subunit 1: cysN (AHML_18875); sulfate adenylyltransferase subunit 2: AHML_18880.
L-Selenocysteine => L-Selenocystathionine. O-Phosphorylhomoserine + L-Selenocysteine <=> L-Selenocystathionine + Orthophosphate (R04944, EC 2.5.1.48). Catalysed by cystathionine gamma-synthase: AHML_03015.
L-Selenocystathionine => Selenohomocysteine. L-Selenocystathionine + H2O <=> Selenohomocysteine + Ammonia + Pyruvate (R04941, EC 4.4.1.13). Catalysed by cysteine-S-conjugate beta-lyase: AHML_07730, AHML_16740.
Selenohomocysteine => L-Selenomethionine. Selenohomocysteine + 5-Methyltetrahydropteroyltri-L-glutamate <=> L-Selenomethionine + Tetrahydropteroyltri-L-glutamate (R09365, EC 2.1.1.13, 2.1.1.14). Catalysed by 5-methyltetrahydrofolate--homocysteine methyltransferase: metH (AHML_02230); 5-methyltetrahydropteroyltriglutamate--homocysteine methyltransferase: AHML_10560.
L-Selenomethionine => Methaneselenol. L-Selenomethionine + H2O <=> Methaneselenol + Ammonia + 2-Oxobutanoate (R04770, EC 4.4.1.11). Catalysed by methionine-gamma-lyase: AHML_10515.
L-Selenomethionine => Selenomethionyl-tRNA(Met). ATP + L-Selenomethionine + tRNA(Met) <=> AMP + Diphosphate + Selenomethionyl-tRNA(Met) (R04773, EC 6.1.1.10). Catalysed by methionyl-tRNA synthetase: metG (AHML_11770).
L-Selenocysteine => L-Selenocystathionine. O-Succinyl-L-homoserine + L-Selenocysteine <=> L-Selenocystathionine + Succinate (R04946, EC 2.5.1.48). Catalysed by cystathionine gamma-synthase: AHML_03015.
Selenate => Selenite. Selenite + H2O + Ferricytochrome c <=> Selenate + Ferrocytochrome c (R07229, EC 1.97.1.9). Catalysed by putative selenate reductase: AHML_12170; putative selenate reductase molybdopterin-binding subunit: AHML_12155; putative selenate reductase FAD-binding subunit: AHML_12160.
Selenite => Hydrogen selenide. Hydrogen selenide + 3 NADP+ + 3 H2O <=> Selenite + 3 NADPH + 5 H+ (R03596, EC 1.8.1.9). Catalysed by thioredoxin reductase (NADPH): AHML_10090.
Methylselenic acid => Methaneselenol. 2 NADPH + 2 H+ + Methylselenic acid <=> 2 NADP+ + 2 H2O + Methaneselenol (R09372, EC 1.8.1.9). Catalysed by thioredoxin reductase (NADPH): AHML_10090.
